Arginine and proline metabolism in Lacticaseibacillus rhamnosus
Subsystem of Lactobacillus rhamnosus strain ASCC 3018 (Tjmoutinho/Lactobacillus), a genome-scale metabolic model of Lacticaseibacillus rhamnosus. It holds 12 reactions and 8 genes.
The model file names no subsystems; reactions are grouped by the subsystem or pathway that their identifiers have in BiGG, VMH, KEGG or MetaCyc, so a group may be only a fragment of its pathway.

reaction | equation | compartment | EC | gene rule | PMID
ATP:L-glutamate 5-phosphotransferase | ATP + L-Glutamate <=> ADP + L-Glutamyl 5-phosphate | cytosol | 2.7.2.11 | 47715_._208_._peg_._904 | -
L-glutamate-5-semialdehyde:NADP+ 5-oxidoreductase (phosphorylating) | NADPH + H+ + L-Glutamyl 5-phosphate => NADP + Phosphate + L-Glutamate5-semialdehyde | cytosol | 1.2.1.41 | 47715_._208_._peg_._903 | -
L-glutamate 5-semialdehyde dehydratase (spontaneous) | L-Glutamate5-semialdehyde => H2O + H+ + 1-Pyrroline-5-carboxylate | cytosol | - | - | -
L-Proline:NADP+ 5-oxidoreductase | NADP + L-Proline <=> NADPH + 2 H+ + 1-Pyrroline-5-carboxylate | cytosol | 1.5.1.2 | 47715_._208_._peg_._818 | -
L-Proline:NAD+ 5-oxidoreductase | NAD + L-Proline <=> NADH + 2 H+ + 1-Pyrroline-5-carboxylate | cytosol | 1.5.1.2 | 47715_._208_._peg_._818 | -
L-Ornithine:2-oxo-acid aminotransferase | L-Glutamate + L-Glutamate5-semialdehyde => 2-Oxoglutarate + Ornithine | cytosol | 2.6.1.13 | - | -
L-ornithine carboxy-lyase (putrescine-forming) | Ornithine + H+ => CO2 + Putrescine | cytosol | 4.1.1.17 | 47715_._208_._peg_._648 or 47715_._208_._peg_._2899 | -
L-Arginine:4-aminobutanoate amidinotransferase | L-Arginine + GABA <=> Ornithine + 4-Guanidinobutanoate | cytosol | 2.1.4.1 | 47715_._208_._peg_._958 | -
gamma-glutamyl-gamma aminobutyric acid dehydrogenase | H2O + NADP + gamma-glutamyl-gamma-butyraldehyde => NADPH + 2 H+ + gamma-Glutamyl-GABA | cytosol | 1.2.1.- | 47715_._208_._peg_._2903 | -
4-Guanidinobutanamide amidohydrolase | H2O + 4-Guanidinobutanamide => NH3 + 4-Guanidinobutanoate | cytosol | 3.5.1.4 | 47715_._208_._peg_._1004 | -
4-aminobutanal:NAD+ 1-oxidoreductase | H2O + NAD + 4-Aminobutanal => NADH + 2 H+ + GABA | cytosol | 1.2.1.-, 1.2.1.19, 1.2.1.3 | 47715_._208_._peg_._2903 | -
rxn05126 | H2O + NAD + gamma-glutamyl-gamma-butyraldehyde => NADH + 2 H+ + gamma-Glutamyl-GABA | cytosol | 1.2.1.- | 47715_._208_._peg_._2903 | -